GCA_000742135.1 (dienerlab/2026_strain_course): L-lysine degradation I
Organism: an organism or community that the file does not name
8 reactions and 28 genes.

1. L-lysine carboxy-lyase (cadaverine-forming), EC 4.1.1.18
   H+ + L-Lysine -> CO2 + Cadaverine  (cytosol)
   Genes: KN046818_1_2223 or KN046818_1_3149 or KN046818_1_656 or KN046818_1_974
   KEGG R00462; MetaNetX MNXR101256

2. 3-aminopropanal:NAD+ oxidoreductase, EC 1.2.1.3
   2 H+ + NADH + beta-Alanine <-> H2O + NAD + 3-Aminopropanal  (cytosol)
   Genes: KN046818_1_1027 or KN046818_1_1071 or KN046818_1_1491 or KN046818_1_1497 or KN046818_1_1904 or KN046818_1_1952 or KN046818_1_2089 or KN046818_1_2340 or KN046818_1_2345 or KN046818_1_2583 or KN046818_1_3190 or KN046818_1_3591 or KN046818_1_374 or KN046818_1_389 or KN046818_1_706 or KN046818_1_84
   KEGG R00904; MetaNetX MNXR95748

3. putrescine:2-oxoglutarate aminotransferase, EC 2.6.1.82
   2-Oxoglutarate + Putrescine -> L-Glutamate + 4-Aminobutanal  (cytosol)
   Genes: KN046818_1_1742 or KN046818_1_3057
   KEGG R01155; MetaNetX MNXR103337

4. 5-Aminopentanoate:2-oxoglutarate aminotransferase, EC 2.6.1.48
   2-Oxoglutarate + 5-Aminopentanoate <-> L-Glutamate + 5-Oxopentanoate  (cytosol)
   Genes: KN046818_1_1742 or KN046818_1_2222 or KN046818_1_4240 or KN046818_1_4319 or KN046818_1_705 or KN046818_1_987
   KEGG R02274; MetaNetX MNXR95904

5. glutarate-semialdehyde:NAD+ oxidoreductase, EC 1.2.1.20
   H2O + NAD + 5-Oxopentanoate <-> 2 H+ + NADH + Glutarate  (cytosol)
   Genes: KN046818_1_1027 or KN046818_1_1071 or KN046818_1_1491 or KN046818_1_1497 or KN046818_1_1744 or KN046818_1_1904 or KN046818_1_1952 or KN046818_1_2089 or KN046818_1_2340 or KN046818_1_2345 or KN046818_1_3190 or KN046818_1_3591 or KN046818_1_374 or KN046818_1_389 or KN046818_1_706 or KN046818_1_84
   KEGG R02401; MetaNetX MNXR102248

6. 4-aminobutanal:NAD+ 1-oxidoreductase, EC 1.2.1.3
   H2O + NAD + 4-Aminobutanal -> 2 H+ + NADH + GABA  (cytosol)
   Genes: KN046818_1_1027 or KN046818_1_1071 or KN046818_1_1491 or KN046818_1_1497 or KN046818_1_1904 or KN046818_1_1952 or KN046818_1_2089 or KN046818_1_2340 or KN046818_1_2345 or KN046818_1_2583 or KN046818_1_3190 or KN046818_1_3591 or KN046818_1_374 or KN046818_1_389 or KN046818_1_706 or KN046818_1_84
   KEGG R02549; MetaNetX MNXR95191

7. rxn05118, EC 2.6.1.82
   4-Aminobutanal <-> H2O + 1-Pyrroline  (cytosol)
   Genes: KN046818_1_1742 or KN046818_1_3057
   KEGG R07408; MetaNetX MNXR103470

8. 1-pyrroline dehydrogenase, EC 1.2.1.19
   2 H2O + NAD + 1-Pyrroline -> 2 H+ + NADH + GABA  (cytosol)
   Genes: KN046818_1_1027 or KN046818_1_1071 or KN046818_1_1491 or KN046818_1_1497 or KN046818_1_1904 or KN046818_1_1952 or KN046818_1_2089 or KN046818_1_2340 or KN046818_1_2345 or KN046818_1_3190 or KN046818_1_3591 or KN046818_1_374 or KN046818_1_389 or KN046818_1_706
   MetaNetX MNXR114986